B_hansenii (behzadk/ParaGEM): Transport, Outer Membrane Porin
Organism: an organism or community that the file does not name
27 reactions.
The model file names no subsystems; reactions are grouped by the subsystem or pathway that their identifiers have in BiGG, VMH, KEGG or MetaCyc, so a group may be only a fragment of its pathway.

- 5-Dehydro-D-gluconate [extracellular space] <-> 5-Dehydro-D-gluconate [periplasm]. 5-Dehydro-D-gluconate transport via diffusion (extracellular to periplasm), no gene assigned.
- N-Acetyl-D-glucosamine [extracellular space] <-> N-Acetyl-D-glucosamine [periplasm]. N-Acetyl-D-glucosamine transport via diffusion (extracellular to periplasm), no gene assigned.
- Adenine [extracellular space] <-> Adenine [periplasm]. Adenine transport via diffusion (extracellular to periplasm), no gene assigned.
- Cadmium [extracellular space] <-> Cadmium [periplasm]. Cadmium (Cd+2) transport via diffusion (extracellular to periplasm), no gene assigned.
- Choline [extracellular space] <-> Choline [periplasm]. Choline transport via diffusion (extracellular to periplasm), no gene assigned.
- Chloride [extracellular space] <-> Chloride [periplasm]. Chloride (Cl-1) transport via diffusion (extracellular to periplasm), no gene assigned.
- D Arabinose [extracellular space] <-> D Arabinose [periplasm]. D-arabinose transport via diffusion (extracellular to periplasm), no gene assigned.
- Fe3+ [extracellular space] <-> Fe3+ [periplasm]. Iron (III) transport via diffusion (extracellular to periplasm), no gene assigned.
- D-Fructose [extracellular space] <-> D-Fructose [periplasm]. D-fructose transport via diffusion (extracellular to periplasm), no gene assigned.
- D-Fructuronate [extracellular space] <-> D-Fructuronate [periplasm]. D-fructuronate transport via diffusion (extracellular), no gene assigned.
- Sn-Glycero-3-phosphoethanolamine [extracellular space] <-> Sn-Glycero-3-phosphoethanolamine [periplasm]. Glycero-3-phosphoethanolamine transport via diffusion (extracellular to periplasm), no gene assigned.
- L-Galactonate [extracellular space] <-> L-Galactonate [periplasm]. L-galactonate transport via diffusion (extracellular to periplasm), no gene assigned.
- D-Galactose [extracellular space] <-> D-Galactose [periplasm]. D-galactose transport via diffusion (extracellular to periplasm), no gene assigned.
- D-Glucose [extracellular space] <-> D-Glucose [periplasm]. Glucose transport via diffusion (extracellular to periplasm), no gene assigned.
- H2O [extracellular space] <-> H2O [periplasm]. H2O transport via diffusion (extracellular to periplasm), spontaneous (no gene).
- Potassium [extracellular space] <-> Potassium [periplasm]. Potassium transport via diffusion (extracellular to periplasm), no gene assigned.
- L-alanine-L-glutamate [extracellular space] <-> L-alanine-L-glutamate [periplasm]. L-alanyl-L-glutamate transport via diffusion (extracellular to periplasm), no gene assigned.
- Melibiose [extracellular space] <-> Melibiose [periplasm]. Melibiose transport via diffusion (extracellular to periplasm), no gene assigned.
- Nitrous oxide [extracellular space] <-> Nitrous oxide [periplasm]. Nitrious oxide transport via diffusion (extracellular to periplasm), no gene assigned.
- Ammonium [extracellular space] <-> Ammonium [periplasm]. Ammonia transport via diffusion (extracellular to periplasm), spontaneous (no gene).
- Nitrite [extracellular space] <-> Nitrite [periplasm]. Nitrite transport via diffusion (extracellular to periplasm), no gene assigned.
- Phosphate [extracellular space] <-> Phosphate [periplasm]. Phosphate transport via diffusion (extracellular to periplasm), no gene assigned.
- Pyridoxamine [extracellular space] <-> Pyridoxamine [periplasm]. Pyridoxamine transport via diffusion (extracellular), no gene assigned.
- Raffinose [extracellular space] <-> Raffinose [periplasm]. Raffinose transport transport via diffusion extracellular to periplasm, no gene assigned.
- Thymidine [extracellular space] <-> Thymidine [periplasm]. Thymidine transport via diffusion (extracellular to periplasm), no gene assigned.
- Uracil [extracellular space] <-> Uracil [periplasm]. Uracil transport via diffusion (extracellular to periplasm), no gene assigned.
- Zinc [extracellular space] <-> Zinc [periplasm]. Zinc (Zn+2) transport via diffusion (extracellular to periplasm), no gene assigned.